Biosynthesis of cofactors - Psychroserpens sp. NJDZ02
KEGG pathway psyn01240
Organism: Psychroserpens sp. NJDZ02 (Prokaryotes > Bacteria > Bacteroidota > Psychroserpens)
Genes are placed on KEGG's reference pathway by orthology. The organism may not use every step.
Class: Pathway map

## Heme biosynthesis, plants and bacteria, glutamate => heme (module M00121, complete in this genome)
Step 1: L-Glutamate => L-Glutamyl-tRNA(Glu). tRNA(Glu) + L-Glutamate + ATP <=> L-Glutamyl-tRNA(Glu) + Diphosphate + AMP (R05578, EC 6.1.1.17). Catalysed by glutamyl-tRNA synthetase: E9099_07040.
Step 2: L-Glutamyl-tRNA(Glu) => (S)-4-Amino-5-oxopentanoate. L-Glutamyl-tRNA(Glu) + NADPH + H+ <=> (S)-4-Amino-5-oxopentanoate + tRNA(Glu) + NADP+ (R04109, EC 1.2.1.70). Catalysed by glutamyl-tRNA reductase: hemA (E9099_06445).
Step 3: (S)-4-Amino-5-oxopentanoate => 5-Aminolevulinate. 5-Aminolevulinate <=> (S)-4-Amino-5-oxopentanoate (R02272, EC 5.4.3.8). Catalysed by glutamate-1-semialdehyde 2,1-aminomutase: hemL (E9099_09820).
Step 4: 5-Aminolevulinate => Porphobilinogen. 2 5-Aminolevulinate <=> Porphobilinogen + 2 H2O (R00036, EC 4.2.1.24). Catalysed by porphobilinogen synthase: hemB (E9099_06490).
Step 5: Porphobilinogen => Hydroxymethylbilane. 4 Porphobilinogen + H2O <=> Hydroxymethylbilane + 4 Ammonia (R00084, EC 2.5.1.61). Catalysed by hydroxymethylbilane synthase: hemC (E9099_06450).
Step 6: Hydroxymethylbilane => Uroporphyrinogen III. Hydroxymethylbilane <=> Uroporphyrinogen III + H2O (R03165, EC 4.2.1.75). Catalysed by uroporphyrinogen-III synthase: E9099_08580.
Step 7: Uroporphyrinogen III => Coproporphyrinogen III. Uroporphyrinogen III <=> Coproporphyrinogen III + 4 CO2 (R03197, EC 4.1.1.37). Catalysed by uroporphyrinogen decarboxylase: hemE (E9099_06455).
Step 8: Coproporphyrinogen III => Protoporphyrinogen IX. Coproporphyrinogen III + Oxygen <=> Protoporphyrinogen IX + 2 CO2 + 2 H2O (R03220, EC 1.3.3.3). Catalysed by coproporphyrinogen III oxidase: hemF (E9099_06470). Alternatively: Coproporphyrinogen III + 2 S-Adenosyl-L-methionine <=> Protoporphyrinogen IX + 2 CO2 + 2 L-Methionine + 2 5'-Deoxyadenosine (R06895, EC 1.3.98.3). Catalysed by oxygen-independent coproporphyrinogen III oxidase: hemN (E9099_14110).
Step 9: Protoporphyrinogen IX => Protoporphyrin. Protoporphyrinogen IX + 3 Acceptor <=> Protoporphyrin + 3 Reduced acceptor (R12605, EC 1.3.99.-). Catalysed by protoporphyrinogen IX oxidase: E9099_06420.
Step 10: Protoporphyrin => Heme. Protoporphyrin + Fe2+ <=> Heme + 2 H+ (R00310, EC 4.98.1.1). Catalysed by protoporphyrin/coproporphyrin ferrochelatase: E9099_06430.

## NAD biosynthesis, tryptophan => quinolinate => NAD (module M00912, complete in this genome)
Step 1: L-Tryptophan => L-Formylkynurenine. L-Tryptophan + Oxygen <=> L-Formylkynurenine (R00678, EC 1.13.11.11). Catalysed by tryptophan 2,3-dioxygenase: E9099_08395.
Step 2: L-Formylkynurenine => L-Kynurenine. L-Formylkynurenine + H2O <=> Formate + L-Kynurenine (R01959, EC 3.5.1.9). Catalysed by arylformamidase: E9099_08805.
Step 3: L-Kynurenine => 3-Hydroxy-L-kynurenine. L-Kynurenine + Oxygen + NADPH + H+ <=> 3-Hydroxy-L-kynurenine + NADP+ + H2O (R01960, EC 1.14.13.9). Catalysed by kynurenine 3-monooxygenase: E9099_03015.
Step 4: 3-Hydroxy-L-kynurenine => 3-Hydroxyanthranilate. 3-Hydroxy-L-kynurenine + H2O <=> 3-Hydroxyanthranilate + L-Alanine (R02668, EC 3.7.1.3). Catalysed by kynureninase: kynU (E9099_03010).
Step 5: 3-Hydroxyanthranilate => 2-Amino-3-carboxymuconate semialdehyde. 3-Hydroxyanthranilate + Oxygen <=> 2-Amino-3-carboxymuconate semialdehyde (R02665, EC 1.13.11.6). Catalysed by 3-hydroxyanthranilate 3,4-dioxygenase: E9099_03040.
Step 6: 2-Amino-3-carboxymuconate semialdehyde => Quinolinate. Quinolinate + H2O <=> 2-Amino-3-carboxymuconate semialdehyde (R04293). Non-enzymatic.
Step 7: Quinolinate => Nicotinate D-ribonucleotide. Nicotinate D-ribonucleotide + Diphosphate + CO2 <=> Quinolinate + 5-Phospho-alpha-D-ribose 1-diphosphate (R03348, EC 2.4.2.19). Catalysed by nicotinate-nucleotide pyrophosphorylase (carboxylating): nadC (E9099_00405).
Step 8: Nicotinate D-ribonucleotide => Deamino-NAD+. ATP + Nicotinate D-ribonucleotide <=> Diphosphate + Deamino-NAD+ (R03005, EC 2.7.7.18). Catalysed by nicotinate-nucleotide adenylyltransferase: E9099_08130.
Step 9: Deamino-NAD+ => NAD+. ATP + Deamino-NAD+ + Ammonia <=> AMP + Diphosphate + NAD+ (R00189, EC 6.3.1.5). Catalysed by NAD+ synthase: nadE (E9099_09625).

## Pyrimidine ribonucleotide biosynthesis, UMP => UDP/UTP,CDP/CTP (module M00052, complete in this genome)
Step 1: UMP <=> UDP. ATP + UMP <=> ADP + UDP (R00158, EC 2.7.4.22). Catalysed by uridylate kinase: E9099_04745.
Step 2: UDP <=> UTP. ATP + UDP <=> ADP + UTP (R00156, EC 2.7.4.6). Catalysed by nucleoside-diphosphate kinase: E9099_11965.
Step 3: UTP => CTP. ATP + UTP + Ammonia <=> ADP + Orthophosphate + CTP (R00571, EC 6.3.4.2). Catalysed by CTP synthase: E9099_01650. Alternatively: ATP + UTP + L-Glutamine + H2O <=> ADP + Orthophosphate + CTP + L-Glutamate (R00573, EC 6.3.4.2). Catalysed by CTP synthase: E9099_01650.
Step 4: CTP <=> CDP. ATP + CDP <=> ADP + CTP (R00570, EC 2.7.4.6). Catalysed by nucleoside-diphosphate kinase: E9099_11965.

## Coenzyme A biosynthesis, pantothenate => CoA (module M00120, complete in this genome)
Step 1: Pantothenate => D-4'-Phosphopantothenate. ATP + Pantothenate <=> ADP + D-4'-Phosphopantothenate (R03018, EC 2.7.1.33). Catalysed by type III pantothenate kinase: E9099_04530.
Step 2: D-4'-Phosphopantothenate => (R)-4'-Phosphopantothenoyl-L-cysteine. CTP + D-4'-Phosphopantothenate + L-Cysteine <=> CMP + Diphosphate + (R)-4'-Phosphopantothenoyl-L-cysteine (R04231, EC 6.3.2.5). Catalysed by phosphopantothenoylcysteine decarboxylase / phosphopantothenate---cysteine ligase: coaBC (E9099_18965).
Step 3: (R)-4'-Phosphopantothenoyl-L-cysteine => Pantetheine 4'-phosphate. (R)-4'-Phosphopantothenoyl-L-cysteine <=> Pantetheine 4'-phosphate + CO2 (R03269, EC 4.1.1.36). Catalysed by phosphopantothenoylcysteine decarboxylase / phosphopantothenate---cysteine ligase: coaBC.
Step 4: Pantetheine 4'-phosphate => Dephospho-CoA. ATP + Pantetheine 4'-phosphate <=> Diphosphate + Dephospho-CoA (R03035, EC 2.7.7.3). Catalysed by pantetheine-phosphate adenylyltransferase: coaD (E9099_10225).
Step 5: Dephospho-CoA => CoA. ATP + Dephospho-CoA <=> ADP + CoA (R00130, EC 2.7.1.24). Catalysed by dephospho-CoA kinase: E9099_18930.

## Adenine ribonucleotide biosynthesis, IMP => ADP,ATP (module M00049, complete in this genome)
Step 1: IMP => N6-(1,2-Dicarboxyethyl)-AMP. GTP + IMP + L-Aspartate <=> GDP + Orthophosphate + N6-(1,2-Dicarboxyethyl)-AMP (R01135, EC 6.3.4.4). Catalysed by adenylosuccinate synthase: E9099_02090, E9099_10305.
Step 2: N6-(1,2-Dicarboxyethyl)-AMP => AMP. N6-(1,2-Dicarboxyethyl)-AMP <=> Fumarate + AMP (R01083, EC 4.3.2.2). Catalysed by adenylosuccinate lyase: purB (E9099_12800).
Step 3: AMP => ADP. ATP + AMP <=> 2 ADP (R00127, EC 2.7.4.3). Catalysed by adenylate kinase: E9099_02770.
Step 4: ADP => ATP. ATP + NDP <=> ADP + Nucleoside triphosphate (R00331, EC 2.7.4.6). Catalysed by nucleoside-diphosphate kinase: E9099_11965.

## Lipoic acid biosynthesis, plants and bacteria, octanoyl-ACP => dihydrolipoyl-E2/H (module M00881, complete in this genome)
Step 1: Octanoyl-[acp] => [Lipoyl-carrier protein E2]-N6-octanoyl-L-lysine. Octanoyl-[acp] + Lipoyl-carrier protein E2 <=> [Lipoyl-carrier protein E2]-N6-octanoyl-L-lysine + Acyl-carrier protein (R12427, EC 2.3.1.181). Catalysed by lipoyl(octanoyl) transferase: lipB (E9099_09860).
Step 2: [Lipoyl-carrier protein E2]-N6-octanoyl-L-lysine => Enzyme N6-(dihydrolipoyl)lysine. [Lipoyl-carrier protein E2]-N6-octanoyl-L-lysine + [Fe-S] cluster scaffold protein carrying a [4Fe-4S]2+ cluster + 2 S-Adenosyl-L-methionine + 2 Reduced [2Fe-2S] ferredoxin + 8 H+ <=> Enzyme N6-(dihydrolipoyl)lysine + [Fe-S] cluster scaffold protein + 2 Hydrogen sulfide + 4 Fe2+ + 2 L-Methionine + 2 5'-Deoxyadenosine + 2 Oxidized [2Fe-2S] ferredoxin (R12423, EC 2.8.1.8). Catalysed by lipoyl synthase: lipA (E9099_02965).
Step 3: From the substrate of step 1: Octanoyl-[acp] => [Glycine cleavage system H]-N6-octanoyl-L-lysine. Octanoyl-[acp] + Glycine cleavage system H <=> [Glycine cleavage system H]-N6-octanoyl-L-lysine + Acyl-carrier protein (R12428, EC 2.3.1.181). Catalysed by lipoyl(octanoyl) transferase: lipB.
Step 4: [Glycine cleavage system H]-N6-octanoyl-L-lysine => Dihydrolipoylprotein. [Glycine cleavage system H]-N6-octanoyl-L-lysine + [Fe-S] cluster scaffold protein carrying a [4Fe-4S]2+ cluster + 2 S-Adenosyl-L-methionine + 2 Reduced [2Fe-2S] ferredoxin + 8 H+ <=> Dihydrolipoylprotein + [Fe-S] cluster scaffold protein + 2 Hydrogen sulfide + 4 Fe2+ + 2 L-Methionine + 2 5'-Deoxyadenosine + 2 Oxidized [2Fe-2S] ferredoxin (R12424, EC 2.8.1.8). Catalysed by lipoyl synthase: lipA.

## Riboflavin biosynthesis, plants and bacteria, GTP => riboflavin/FMN/FAD (module M00125, partly present)
Step 1: GTP => 2,5-Diamino-6-(5-phospho-D-ribosylamino)pyrimidin-4(3H)-one. GTP + 4 H2O <=> Formate + 2,5-Diamino-6-(5-phospho-D-ribosylamino)pyrimidin-4(3H)-one + 2 Orthophosphate (R00425, EC 3.5.4.25). Catalysed by 3,4-dihydroxy 2-butanone 4-phosphate synthase / GTP cyclohydrolase II: ribB (E9099_18380).
Step 2: 2,5-Diamino-6-(5-phospho-D-ribosylamino)pyrimidin-4(3H)-one => 5-Amino-6-(5'-phosphoribosylamino)uracil. 2,5-Diamino-6-(5-phospho-D-ribosylamino)pyrimidin-4(3H)-one + H2O <=> 5-Amino-6-(5'-phosphoribosylamino)uracil + Ammonia (R03459, EC 3.5.4.26). Catalysed by diaminohydroxyphosphoribosylaminopyrimidine deaminase / 5-amino-6-(5-phosphoribosylamino)uracil reductase: ribD (E9099_19030).
Step 3: 5-Amino-6-(5'-phosphoribosylamino)uracil => 5-Amino-6-(5'-phospho-D-ribitylamino)uracil. 5-Amino-6-(5'-phospho-D-ribitylamino)uracil + NADP+ <=> 5-Amino-6-(5'-phosphoribosylamino)uracil + NADPH + H+ (R03458, EC 1.1.1.193). Catalysed by diaminohydroxyphosphoribosylaminopyrimidine deaminase / 5-amino-6-(5-phosphoribosylamino)uracil reductase: ribD.
Step 4: 5-Amino-6-(5'-phospho-D-ribitylamino)uracil => 5-Amino-6-(1-D-ribitylamino)uracil. Reaction R07280. No gene is listed for this step.
Step 5: New starting compound: D-Ribulose 5-phosphate => L-3,4-Dihydroxybutan-2-one 4-phosphate. D-Ribulose 5-phosphate <=> L-3,4-Dihydroxybutan-2-one 4-phosphate + Formate (R07281, EC 4.1.99.12). Catalysed by 3,4-dihydroxy 2-butanone 4-phosphate synthase: ribB (E9099_10040); 3,4-dihydroxy 2-butanone 4-phosphate synthase / GTP cyclohydrolase II: ribB.
Step 6: 5-Amino-6-(1-D-ribitylamino)uracil + L-3,4-Dihydroxybutan-2-one 4-phosphate => 6,7-Dimethyl-8-(D-ribityl)lumazine. 5-Amino-6-(1-D-ribitylamino)uracil + L-3,4-Dihydroxybutan-2-one 4-phosphate <=> 6,7-Dimethyl-8-(D-ribityl)lumazine + 2 H2O + Orthophosphate (R04457, EC 2.5.1.78). Catalysed by 6,7-dimethyl-8-ribityllumazine synthase: E9099_12000.
Step 7: 6,7-Dimethyl-8-(D-ribityl)lumazine => Riboflavin. 2 6,7-Dimethyl-8-(D-ribityl)lumazine <=> Riboflavin + 5-Amino-6-(1-D-ribitylamino)uracil (R00066, EC 2.5.1.9). Catalysed by riboflavin synthase: E9099_07415.
Step 8: Riboflavin => FMN. ATP + Riboflavin <=> ADP + FMN (R00549, EC 2.7.1.26). Catalysed by riboflavin kinase / FMN adenylyltransferase: E9099_05170.
Step 9: FMN => FAD. ATP + FMN <=> Diphosphate + FAD (R00161, EC 2.7.7.2). Catalysed by riboflavin kinase / FMN adenylyltransferase: E9099_05170.

## Tetrahydrofolate biosynthesis, GTP => THF (module M00126, partly present)
Step 1: GTP => Formamidopyrimidine nucleoside triphosphate. GTP + H2O <=> Formamidopyrimidine nucleoside triphosphate (R00428, EC 3.5.4.16). Catalysed by GTP cyclohydrolase IA: folE (E9099_00135), folE (E9099_11305), folE (E9099_17805).
Step 2: Formamidopyrimidine nucleoside triphosphate => 2,5-Diaminopyrimidine nucleoside triphosphate. Formamidopyrimidine nucleoside triphosphate + H2O <=> 2,5-Diaminopyrimidine nucleoside triphosphate + Formate (R05046, EC 3.5.4.16). Catalysed by GTP cyclohydrolase IA: folE.
Step 3: 2,5-Diaminopyrimidine nucleoside triphosphate <=> 2,5-Diamino-6-(5'-triphosphoryl-3',4'-trihydroxy-2'-oxopentyl)-amino-4-oxopyrimidine (R05048, EC 3.5.4.16). Catalysed by GTP cyclohydrolase IA: folE.
Step 4: 2,5-Diamino-6-(5'-triphosphoryl-3',4'-trihydroxy-2'-oxopentyl)-amino-4-oxopyrimidine => 7,8-Dihydroneopterin 3'-triphosphate. 7,8-Dihydroneopterin 3'-triphosphate + H2O <=> 2,5-Diamino-6-(5'-triphosphoryl-3',4'-trihydroxy-2'-oxopentyl)-amino-4-oxopyrimidine (R04639, EC 3.5.4.16). Catalysed by GTP cyclohydrolase IA: folE.
Step 5: 7,8-Dihydroneopterin 3'-triphosphate => Dihydroneopterin phosphate. Reaction R04638. No gene is listed for this step.
Step 6: Dihydroneopterin phosphate => 7,8-Dihydroneopterin. Reaction R04621. No gene is listed for this step.
  Alternative to steps 5-6: 7,8-Dihydroneopterin 3'-triphosphate => 7,8-Dihydroneopterin. 7,8-Dihydroneopterin 3'-triphosphate + 3 H2O <=> 7,8-Dihydroneopterin + 3 Orthophosphate (R04620, EC 3.1.3.1). Catalysed by alkaline phosphatase D: E9099_14430.
Step 7: 7,8-Dihydroneopterin => 6-(Hydroxymethyl)-7,8-dihydropterin. 7,8-Dihydroneopterin <=> Glycolaldehyde + 6-(Hydroxymethyl)-7,8-dihydropterin (R03504, EC 4.1.2.25). Catalysed by 7,8-dihydroneopterin aldolase/epimerase/oxygenase: folB (E9099_07090).
Step 8: 6-(Hydroxymethyl)-7,8-dihydropterin => 6-Hydroxymethyl-7,8-dihydropterin diphosphate. Reaction R03503. No gene is listed for this step.
Step 9: From the product of step 7: 6-(Hydroxymethyl)-7,8-dihydropterin => Dihydropteroate. 6-(Hydroxymethyl)-7,8-dihydropterin + 4-Aminobenzoate <=> Dihydropteroate + H2O (R03066, EC 2.5.1.15). Catalysed by dihydropteroate synthase: folP (E9099_11505).
Step 10: From the product of step 8: 6-Hydroxymethyl-7,8-dihydropterin diphosphate => Dihydropteroate. 6-Hydroxymethyl-7,8-dihydropterin diphosphate + 4-Aminobenzoate <=> Diphosphate + Dihydropteroate (R03067, EC 2.5.1.15). Catalysed by dihydropteroate synthase: folP.
Step 11: Dihydropteroate => Dihydrofolate. ATP + Dihydropteroate + L-Glutamate <=> ADP + Orthophosphate + Dihydrofolate (R02237, EC 6.3.2.12, 6.3.2.17). Catalysed by dihydrofolate synthase / folylpolyglutamate synthase: E9099_11440.
Step 12: Dihydrofolate <=> Tetrahydrofolate. Tetrahydrofolate + NAD+ <=> Dihydrofolate + NADH + H+ (R00936, EC 1.5.1.3). Catalysed by dihydrofolate reductase: E9099_03670. Alternatively: Tetrahydrofolate + NADP+ <=> Dihydrofolate + NADPH + H+ (R00939, EC 1.5.1.3). Catalysed by dihydrofolate reductase: E9099_03670.

## Siroheme biosynthesis, glutamyl-tRNA => siroheme (module M00846, partly present)
Step 1: L-Glutamyl-tRNA(Glu) => (S)-4-Amino-5-oxopentanoate. Reaction R04109 (hemA), as in step 2 of module M00121.
Step 2: (S)-4-Amino-5-oxopentanoate => 5-Aminolevulinate. Reaction R02272 (hemL), as in step 3 of module M00121.
Step 3: 5-Aminolevulinate => Porphobilinogen. Reaction R00036 (hemB), as in step 4 of module M00121.
Step 4: Porphobilinogen => Hydroxymethylbilane. Reaction R00084 (hemC), as in step 5 of module M00121.
Step 5: Hydroxymethylbilane => Uroporphyrinogen III. Reaction R03165 (E9099_08580), as in step 6 of module M00121.
Step 6: Uroporphyrinogen III => Precorrin 2. 2 S-Adenosyl-L-methionine + Uroporphyrinogen III <=> 2 S-Adenosyl-L-homocysteine + Precorrin 2 (R03194, EC 2.1.1.107). Catalysed by uroporphyrin-III C-methyltransferase: cobA (E9099_03940).
Step 7: Precorrin 2 => Sirohydrochlorin. Precorrin 2 + NAD+ <=> Sirohydrochlorin + NADH + H+ (R03947, EC 1.3.1.76). Catalysed by precorrin-2 dehydrogenase: E9099_03935.
Step 8: Sirohydrochlorin => Siroheme. Reaction R02864. No gene is listed for this step.

## Thiamine biosynthesis, prokaryotes, AIR (+ DXP/tyrosine) => TMP/TPP (module M00127, partly present)
Step 1: Sulfur-carrier protein => Adenylyl-[sulfur-carrier protein]. Reaction R07459. No gene is listed for this step.
Step 2: Adenylyl-[sulfur-carrier protein] => Thiocarboxy-[sulfur-carrier protein]. Reaction R07461. No gene is listed for this step.
Step 3: New starting compound: L-Tyrosine => Iminoglycine. L-Tyrosine + S-Adenosyl-L-methionine + Reduced acceptor <=> Iminoglycine + 4-Cresol + 5'-Deoxyadenosine + L-Methionine + Acceptor (R10246, EC 4.1.99.19). Catalysed by 2-iminoacetate synthase: thiH (E9099_16605).
Step 4: 1-Deoxy-D-xylulose 5-phosphate + Iminoglycine + Thiocarboxy-[sulfur-carrier protein] => 2-[(2R,5Z)-2-Carboxy-4-methylthiazol-5(2H)-ylidene]ethyl phosphate. 1-Deoxy-D-xylulose 5-phosphate + Iminoglycine + Thiocarboxy-[sulfur-carrier protein] <=> 2-[(2R,5Z)-2-Carboxy-4-methylthiazol-5(2H)-ylidene]ethyl phosphate + Sulfur-carrier protein + 2 H2O (R10247, EC 2.8.1.10). Catalysed by thiazole synthase: E9099_16610.
Step 5: 2-[(2R,5Z)-2-Carboxy-4-methylthiazol-5(2H)-ylidene]ethyl phosphate => 2-(2-Carboxy-4-methylthiazol-5-yl)ethyl phosphate. Reaction R09977. No gene is listed for this step.
Step 6: New starting compound: Aminoimidazole ribotide => 4-Amino-2-methyl-5-(phosphooxymethyl)pyrimidine. Aminoimidazole ribotide + S-Adenosyl-L-methionine <=> 4-Amino-2-methyl-5-(phosphooxymethyl)pyrimidine + 5'-Deoxyadenosine + L-Methionine + Formate + CO (R03472, EC 4.1.99.17). Catalysed by phosphomethylpyrimidine synthase: thiC (E9099_16630).
Step 7: 4-Amino-2-methyl-5-(phosphooxymethyl)pyrimidine => 4-Amino-5-hydroxymethyl-2-methylpyrimidine diphosphate. ATP + 4-Amino-2-methyl-5-(phosphooxymethyl)pyrimidine <=> ADP + 4-Amino-5-hydroxymethyl-2-methylpyrimidine diphosphate (R04509, EC 2.7.4.7). Catalysed by hydroxymethylpyrimidine/phosphomethylpyrimidine kinase: E9099_16620.
Step 8: 4-Amino-5-hydroxymethyl-2-methylpyrimidine diphosphate + 2-(2-Carboxy-4-methylthiazol-5-yl)ethyl phosphate => Thiamin monophosphate. 4-Amino-5-hydroxymethyl-2-methylpyrimidine diphosphate + 2-(2-Carboxy-4-methylthiazol-5-yl)ethyl phosphate <=> Thiamin monophosphate + Diphosphate + CO2 (R10712, EC 2.5.1.3). Catalysed by thiamine-phosphate pyrophosphorylase: E9099_16540, thiE (E9099_16615), E9099_16625.
Step 9: Thiamin monophosphate => Thiamin diphosphate. ATP + Thiamin monophosphate <=> ADP + Thiamin diphosphate (R00617, EC 2.7.4.16). Catalysed by thiamine-monophosphate kinase: thiL (E9099_06015).

## De novo pyrimidine biosynthesis, glutamine (+ PRPP) => UMP (module M00051, partly present)
Step 1: L-Glutamine => Carbamoyl phosphate. 2 ATP + L-Glutamine + HCO3- + H2O <=> 2 ADP + Orthophosphate + L-Glutamate + Carbamoyl phosphate (R00575, EC 6.3.5.5). Catalysed by carbamoyl-phosphate synthase large subunit: carB (E9099_12715); carbamoyl-phosphate synthase small subunit: carA (E9099_11065).
Step 2: Carbamoyl phosphate => N-Carbamoyl-L-aspartate. Carbamoyl phosphate + L-Aspartate <=> Orthophosphate + N-Carbamoyl-L-aspartate (R01397, EC 2.1.3.2). Catalysed by aspartate carbamoyltransferase catalytic subunit: E9099_18015.
Step 3: N-Carbamoyl-L-aspartate => (S)-Dihydroorotate. (S)-Dihydroorotate + H2O <=> N-Carbamoyl-L-aspartate (R01993, EC 3.5.2.3). Catalysed by dihydroorotase: E9099_08595, E9099_17860.
Step 4: (S)-Dihydroorotate => Orotate. (S)-Dihydroorotate + Quinone <=> Orotate + Hydroquinone (R01868, EC 1.3.5.2). Catalysed by dihydroorotate dehydrogenase: E9099_01060.
Step 5: Orotate + 5-Phospho-alpha-D-ribose 1-diphosphate => Orotidine 5'-phosphate. Orotidine 5'-phosphate + Diphosphate <=> Orotate + 5-Phospho-alpha-D-ribose 1-diphosphate (R01870, EC 2.4.2.10). Catalysed by orotate phosphoribosyltransferase: E9099_10185.
Step 6: Orotidine 5'-phosphate => UMP. Orotidine 5'-phosphate <=> UMP + CO2 (R00965, EC 4.1.1.23). Catalysed by orotidine-5'-phosphate decarboxylase: pyrF (E9099_11640).

## Menaquinone biosynthesis, chorismate (+ polyprenyl-PP) => menaquinol (module M00116, partly present)
Step 1: Chorismate <=> Isochorismate. Reaction R01717. No gene is listed for this step.
Step 2: Isochorismate => 2-Succinyl-5-enolpyruvyl-6-hydroxy-3-cyclohexene-1-carboxylate. Isochorismate + 2-Oxoglutarate <=> 2-Succinyl-5-enolpyruvyl-6-hydroxy-3-cyclohexene-1-carboxylate + CO2 (R08165, EC 2.2.1.9). Catalysed by 2-succinyl-5-enolpyruvyl-6-hydroxy-3-cyclohexene-1-carboxylate synthase: E9099_15070.
Step 3: 2-Succinyl-5-enolpyruvyl-6-hydroxy-3-cyclohexene-1-carboxylate => (1R,6R)-6-Hydroxy-2-succinylcyclohexa-2,4-diene-1-carboxylate. Reaction R08166. No gene is listed for this step.
Step 4: (1R,6R)-6-Hydroxy-2-succinylcyclohexa-2,4-diene-1-carboxylate => 2-Succinylbenzoate. Reaction R04031. No gene is listed for this step.
Step 5: 2-Succinylbenzoate => 2-Succinylbenzoyl-CoA. ATP + 2-Succinylbenzoate + CoA <=> AMP + Diphosphate + 2-Succinylbenzoyl-CoA (R04030, EC 6.2.1.26). Catalysed by o-succinylbenzoate---CoA ligase: E9099_15125.
Step 6: 2-Succinylbenzoyl-CoA => 1,4-Dihydroxy-2-naphthoyl-CoA. 2-Succinylbenzoyl-CoA <=> 1,4-Dihydroxy-2-naphthoyl-CoA + H2O (R07263, EC 4.1.3.36). Catalysed by naphthoate synthase: E9099_15095.
Step 7: 1,4-Dihydroxy-2-naphthoyl-CoA => 1,4-Dihydroxy-2-naphthoate. 1,4-Dihydroxy-2-naphthoyl-CoA + H2O <=> 1,4-Dihydroxy-2-naphthoate + CoA (R07262, EC 3.1.2.28). Catalysed by 1,4-dihydroxy-2-naphthoyl-CoA hydrolase: E9099_15060.
Step 8: 1,4-Dihydroxy-2-naphthoate + all-trans-Polyprenyl diphosphate => Demethylmenaquinol. all-trans-Polyprenyl diphosphate + 1,4-Dihydroxy-2-naphthoate <=> Demethylmenaquinol + Diphosphate + CO2 (R10757, EC 2.5.1.74). Catalysed by 1,4-dihydroxy-2-naphthoate polyprenyltransferase: menA (E9099_15100).
Step 9: Demethylmenaquinol => Menaquinol. Demethylmenaquinol + S-Adenosyl-L-methionine <=> Menaquinol + S-Adenosyl-L-homocysteine (R09736, EC 2.1.1.163). Catalysed by demethylmenaquinone methyltransferase / 2-methoxy-6-polyprenyl-1,4-benzoquinol methylase: ubiE (E9099_04060).

## Pimeloyl-ACP biosynthesis, BioC-BioH pathway, malonyl-ACP => pimeloyl-ACP (module M00572, partly present)
Step 1: Malonyl-[acyl-carrier protein] => Malonyl-[acp] methyl ester. Reaction R09543. No gene is listed for this step.
Step 2: Malonyl-[acp] methyl ester => 3-Ketoglutaryl-[acp] methyl ester. Malonyl-[acp] methyl ester + Malonyl-[acyl-carrier protein] <=> 3-Ketoglutaryl-[acp] methyl ester + CO2 + Acyl-carrier protein (R10115, EC 2.3.1.179). Catalysed by 3-oxoacyl-[acyl-carrier-protein] synthase II: fabF (E9099_07770).
Step 3: 3-Ketoglutaryl-[acp] methyl ester => 3-Hydroxyglutaryl-[acp] methyl ester. 3-Ketoglutaryl-[acp] methyl ester + NADPH + H+ <=> 3-Hydroxyglutaryl-[acp] methyl ester + NADP+ (R10116, EC 1.1.1.100). Catalysed by 3-oxoacyl-[acyl-carrier protein] reductase: E9099_00145, E9099_03035, E9099_03690, E9099_04415, fabG (E9099_15940).
Step 4: 3-Hydroxyglutaryl-[acp] methyl ester => Enoylglutaryl-[acp] methyl ester. Reaction R10117. No gene is listed for this step.
Step 5: Enoylglutaryl-[acp] methyl ester => Glutaryl-[acp] methyl ester. Enoylglutaryl-[acp] methyl ester + NADPH + H+ <=> Glutaryl-[acp] methyl ester + NADP+ (R10118, EC 1.3.1.10). Catalysed by enoyl-[acyl-carrier protein] reductase I: E9099_18950.
Step 6: Glutaryl-[acp] methyl ester => 3-Ketopimeloyl-[acp] methyl ester. Glutaryl-[acp] methyl ester + Malonyl-[acyl-carrier protein] <=> 3-Ketopimeloyl-[acp] methyl ester + CO2 + Acyl-carrier protein (R10119, EC 2.3.1.179). Catalysed by 3-oxoacyl-[acyl-carrier-protein] synthase II: fabF.
Step 7: 3-Ketopimeloyl-[acp] methyl ester => 3-Hydroxypimeloyl-[acp] methyl ester. 3-Ketopimeloyl-[acp] methyl ester + NADPH + H+ <=> 3-Hydroxypimeloyl-[acp] methyl ester + NADP+ (R10120, EC 1.1.1.100). Catalysed by 3-oxoacyl-[acyl-carrier protein] reductase: E9099_00145, E9099_03035, E9099_03690, E9099_04415, fabG.
Step 8: 3-Hydroxypimeloyl-[acp] methyl ester => Enoylpimeloyl-[acp] methyl ester. Reaction R10121. No gene is listed for this step.
Step 9: Enoylpimeloyl-[acp] methyl ester => Pimeloyl-[acyl-carrier protein] methyl ester. Enoylpimeloyl-[acp] methyl ester + NADPH + H+ <=> Pimeloyl-[acyl-carrier protein] methyl ester + NADP+ (R10122, EC 1.3.1.10). Catalysed by enoyl-[acyl-carrier protein] reductase I: E9099_18950.
Step 10: Pimeloyl-[acyl-carrier protein] methyl ester => Pimeloyl-[acyl-carrier protein]. Reaction R09725. No gene is listed for this step.

## Pantothenate biosynthesis, valine/L-aspartate => pantothenate (module M00119, partly present)
Step 1: L-Valine <=> 3-Methyl-2-oxobutanoic acid. L-Valine + 2-Oxoglutarate <=> 3-Methyl-2-oxobutanoic acid + L-Glutamate (R01214, EC 2.6.1.42). Catalysed by branched-chain amino acid aminotransferase: E9099_00335, E9099_11745.
Step 2: 3-Methyl-2-oxobutanoic acid => 2-Dehydropantoate. 5,10-Methylenetetrahydrofolate + 3-Methyl-2-oxobutanoic acid + H2O <=> Tetrahydrofolate + 2-Dehydropantoate (R01226, EC 2.1.2.11). Catalysed by 3-methyl-2-oxobutanoate hydroxymethyltransferase: panB (E9099_18060).
Step 3: 2-Dehydropantoate => (R)-Pantoate. Reaction R02472. No gene is listed for this step.
Step 4: New starting compound: L-Aspartate => beta-Alanine. L-Aspartate <=> beta-Alanine + CO2 (R00489, EC 4.1.1.11). Catalysed by aspartate 1-decarboxylase: E9099_08305.
Step 5: (R)-Pantoate + beta-Alanine => Pantothenate. ATP + (R)-Pantoate + beta-Alanine <=> AMP + Diphosphate + Pantothenate (R02473, EC 6.3.2.1). Catalysed by pantoate--beta-alanine ligase: E9099_08300.

## C1-unit interconversion, prokaryotes (module M00140, partly present)
Step 1: Tetrahydrofolate => 5,10-Methylenetetrahydrofolate. 5,10-Methylenetetrahydrofolate + Glycine + H2O <=> Tetrahydrofolate + L-Serine (R00945, EC 2.1.2.1). Catalysed by glycine hydroxymethyltransferase: E9099_18690.
Step 2: 5,10-Methylenetetrahydrofolate <=> 5,10-Methenyltetrahydrofolate. 5,10-Methylenetetrahydrofolate + NADP+ <=> 5,10-Methenyltetrahydrofolate + NADPH (R01220, EC 1.5.1.5). Catalysed by methylenetetrahydrofolate dehydrogenase (NADP+) / methenyltetrahydrofolate cyclohydrolase: E9099_11195.
Step 3: 5,10-Methenyltetrahydrofolate <=> 10-Formyltetrahydrofolate. 5,10-Methenyltetrahydrofolate + H2O <=> 10-Formyltetrahydrofolate + H+ (R01655, EC 3.5.4.9). Catalysed by methylenetetrahydrofolate dehydrogenase (NADP+) / methenyltetrahydrofolate cyclohydrolase: E9099_11195.
Step 4: 10-Formyltetrahydrofolate => Tetrahydrofolate. Reaction R00943. No gene is listed for this step.

## Further reactions
  2-Methoxy-6-all-trans-polyprenyl-1,4-benzoquinol => 5-Methoxy-2-methyl-3-(all-trans-polyprenyl)benzene-1,4-diol. S-Adenosyl-L-methionine + 2-Methoxy-6-all-trans-polyprenyl-1,4-benzoquinol <=> S-Adenosyl-L-homocysteine + 5-Methoxy-2-methyl-3-(all-trans-polyprenyl)benzene-1,4-diol (R09737, EC 2.1.1.201). Catalysed by demethylmenaquinone methyltransferase / 2-methoxy-6-polyprenyl-1,4-benzoquinol methylase: ubiE.
  Cob(II)yrinate a,c diamide => Adenosyl cobyrinate a,c diamide. 2 ATP + 2 Cob(II)yrinate a,c diamide + [Reduced NADPH---hemoprotein reductase] <=> 2 Triphosphate + 2 Adenosyl cobyrinate a,c diamide + [Oxidized NADPH---hemoprotein reductase] (R12184, EC 2.5.1.17). Catalysed by cob(I)alamin adenosyltransferase: E9099_01395.
  Coproporphyrin III => Fe-coproporphyrin III. Fe-coproporphyrin III + 2 H+ <=> Coproporphyrin III + Fe2+ (R11329, EC 4.99.1.9). Catalysed by protoporphyrin/coproporphyrin ferrochelatase: E9099_06430.
  Glycine => Iminoglycine. Glycine + Oxygen <=> Iminoglycine + Hydrogen peroxide (R07463, EC 1.4.3.19). Catalysed by glycine oxidase: E9099_03460.
  D-Fructose 6-phosphate => D-Mannose 6-phosphate. D-Mannose 6-phosphate <=> D-Fructose 6-phosphate (R00772, EC 5.3.1.8). Catalysed by mannose-6-phosphate isomerase: E9099_05130, E9099_08940.
  UDP-glucose => UDP-glucuronate. UDP-glucose + H2O + 2 NAD+ <=> UDP-glucuronate + 2 NADH + 2 H+ (R00286, EC 1.1.1.22). Catalysed by UDPglucose 6-dehydrogenase: E9099_06810.
  2-Oxo-3-hydroxy-4-phosphobutanoate <=> O-Phospho-4-hydroxy-L-threonine. O-Phospho-4-hydroxy-L-threonine + 2-Oxoglutarate <=> 2-Oxo-3-hydroxy-4-phosphobutanoate + L-Glutamate (R05085, EC 2.6.1.52). Catalysed by phosphoserine aminotransferase: serC (E9099_15760).
  3-Amino-2-oxopropyl phosphate => Pyridoxine phosphate. 3-Amino-2-oxopropyl phosphate + 1-Deoxy-D-xylulose 5-phosphate <=> Pyridoxine phosphate + Orthophosphate + 2 H2O (R05838, EC 2.6.99.2). Catalysed by pyridoxine 5-phosphate synthase: E9099_09390.
  Pyridoxine phosphate => Pyridoxal phosphate. Pyridoxine phosphate + Oxygen <=> Hydrogen peroxide + Pyridoxal phosphate (R00278, EC 1.4.3.5). Catalysed by pyridoxamine 5'-phosphate oxidase: pdxH (E9099_17995).
  3-Aminopropanal => beta-Alanine. 3-Aminopropanal + NAD+ + H2O <=> beta-Alanine + NADH + H+ (R00904, EC 1.2.1.3). Catalysed by aldehyde dehydrogenase (NAD+): E9099_16440, E9099_18070.
  Chorismate => 4-Amino-4-deoxychorismate. Chorismate + L-Glutamine <=> 4-Amino-4-deoxychorismate + L-Glutamate (R01716, EC 2.6.1.85). Catalysed by para-aminobenzoate synthetase component I: E9099_18125.
  Phylloquinol => Vitamin K1 epoxide. Gla protein + Vitamin K1 epoxide + H2O <=> Gla protein precursor + Phylloquinol + CO2 + Oxygen (R05144, EC 4.1.1.90). Catalysed by vitamin K-dependent gamma-carboxylase: E9099_05175.
  Phylloquinone => Phylloquinol. Phylloquinone + NADH + H+ <=> Phylloquinol + NAD+ (R03816, EC 1.6.5.2). Catalysed by NAD(P)H dehydrogenase (quinone): E9099_17050.
  Heme => Heme O. Heme + H2O + trans,trans-Farnesyl diphosphate <=> Heme O + Diphosphate (R07411, EC 2.5.1.141). Catalysed by heme o synthase: cyoE (E9099_09240).
  Heme O => Heme A. Heme O + H2O + 2 Acceptor <=> Heme A + 2 Reduced acceptor (R07412, EC 1.17.99.9). Catalysed by heme a synthase: E9099_02235.
  GTP => 7,8-Dihydroneopterin 3'-triphosphate. GTP + H2O <=> 7,8-Dihydroneopterin 3'-triphosphate + Formate (R00424, EC 3.5.4.16). Catalysed by GTP cyclohydrolase IA: folE.
  7,8-Dihydroneopterin 3'-triphosphate => 6-Pyruvoyltetrahydropterin. 7,8-Dihydroneopterin 3'-triphosphate <=> 6-Pyruvoyltetrahydropterin + Triphosphate (R04286, EC 4.2.3.12). Catalysed by 6-pyruvoyltetrahydropterin/6-carboxytetrahydropterin synthase: E9099_02430, E9099_07670.
  4-Methyl-5-(2-phosphooxyethyl)thiazole + 4-Amino-5-hydroxymethyl-2-methylpyrimidine diphosphate => Thiamin monophosphate. 4-Amino-5-hydroxymethyl-2-methylpyrimidine diphosphate + 4-Methyl-5-(2-phosphooxyethyl)thiazole <=> Diphosphate + Thiamin monophosphate (R03223, EC 2.5.1.3). Catalysed by thiamine-phosphate pyrophosphorylase: E9099_16540, thiE, E9099_16625.
  Menaquinol => 2,3-Epoxymenaquinone. 2,3-Epoxymenaquinone + Gla protein + H2O <=> Menaquinol + Gla protein precursor + CO2 + Oxygen (R09991, EC 4.1.1.90). Catalysed by vitamin K-dependent gamma-carboxylase: E9099_05175.
  Menaquinone => Menaquinol. Menaquinone + H+ + NADH <=> Menaquinol + NAD+ (R02964, EC 1.6.5.2). Catalysed by NAD(P)H dehydrogenase (quinone): E9099_17050.
  NAD+ => NADP+. ATP + NAD+ <=> ADP + NADP+ (R00104, EC 2.7.1.23). Catalysed by NAD+ kinase: E9099_09400.
  Dihydrofolate <=> Folate. Dihydrofolate + NAD+ <=> Folate + NADH + H+ (R02235, EC 1.5.1.3). Catalysed by dihydrofolate reductase: E9099_03670.
  Folate => Tetrahydrofolate. Tetrahydrofolate + 2 NAD+ <=> Folate + 2 NADH + 2 H+ (R00937, EC 1.5.1.3). Catalysed by dihydrofolate reductase: E9099_03670.
  Tetrahydrofolate <=> THF-L-glutamate. ATP + Tetrahydrofolate + L-Glutamate <=> ADP + Orthophosphate + THF-L-glutamate (R00942, EC 6.3.2.17). Catalysed by dihydrofolate synthase / folylpolyglutamate synthase: E9099_11440.
  Folate => Tetrahydrofolate. Tetrahydrofolate + 2 NADP+ <=> Folate + 2 NADPH + 2 H+ (R00940, EC 1.5.1.3). Catalysed by dihydrofolate reductase: E9099_03670.
  Dihydrofolate <=> Folate. Dihydrofolate + NADP+ <=> Folate + NADPH + H+ (R02236, EC 1.5.1.3). Catalysed by dihydrofolate reductase: E9099_03670.
  UDP-glucuronate <=> UDP-D-galacturonate (R01385, EC 5.1.3.6). Catalysed by UDP-glucuronate 4-epimerase: E9099_01580.
  4-Amino-5-hydroxymethyl-2-methylpyrimidine => 4-Amino-2-methyl-5-(phosphooxymethyl)pyrimidine. ATP + 4-Amino-5-hydroxymethyl-2-methylpyrimidine <=> ADP + 4-Amino-2-methyl-5-(phosphooxymethyl)pyrimidine (R03471, EC 2.7.1.49). Catalysed by hydroxymethylpyrimidine/phosphomethylpyrimidine kinase: E9099_16620.
  Enzyme N6-(dihydrolipoyl)lysine <=> Enzyme N6-(lipoyl)lysine. Enzyme N6-(dihydrolipoyl)lysine + NAD+ <=> Enzyme N6-(lipoyl)lysine + NADH + H+ (R07618, EC 1.8.1.4). Catalysed by dihydrolipoyl dehydrogenase: lpdA (E9099_14935), lpdA (E9099_18250).
  L-Methionine => S-Adenosyl-L-methionine. Orthophosphate + Diphosphate + S-Adenosyl-L-methionine <=> ATP + L-Methionine + H2O (R00177, EC 2.5.1.6). Catalysed by S-adenosylmethionine synthetase: E9099_04020.
  Nicotinamide => Nicotinate. Nicotinamide + H2O <=> Nicotinate + Ammonia (R01268, EC 3.5.1.19). Catalysed by nicotinamidase/pyrazinamidase: pncA (E9099_14235).
  Nicotinate => Nicotinate D-ribonucleotide. Nicotinate D-ribonucleotide + Diphosphate + ADP + Orthophosphate <=> Nicotinate + 5-Phospho-alpha-D-ribose 1-diphosphate + ATP + H2O + H+ (R01724, EC 6.3.4.21). Catalysed by nicotinate phosphoribosyltransferase: E9099_14240.
  Cob(I)alamin => Cobamide coenzyme. ATP + Cob(I)alamin <=> Triphosphate + Cobamide coenzyme (R01492, EC 2.5.1.17). Catalysed by cob(I)alamin adenosyltransferase: E9099_01395.
  3-(4-Hydroxyphenyl)pyruvate => Homogentisate. 3-(4-Hydroxyphenyl)pyruvate + Oxygen <=> Homogentisate + CO2 (R02521, EC 1.13.11.27). Catalysed by 4-hydroxyphenylpyruvate dioxygenase: hppD (E9099_08385).
  L-Cysteine => [Enzyme]-S-sulfanylcysteine. [Enzyme]-cysteine + L-Cysteine <=> [Enzyme]-S-sulfanylcysteine + L-Alanine (R07460, EC 2.8.1.7). Catalysed by cysteine desulfurase: E9099_14860.
  7,8-Dihydrobiopterin => Tetrahydrobiopterin. Tetrahydrobiopterin + NADP+ <=> 7,8-Dihydrobiopterin + NADPH + H+ (R11765, EC 1.5.1.3). Catalysed by dihydrofolate reductase: E9099_03670.
  THF-polyglutamate <=> THF-polyglutamate. ATP + THF-polyglutamate(n) + L-Glutamate <=> ADP + Orthophosphate + THF-polyglutamate(n+1) (R04241, EC 6.3.2.17). Catalysed by dihydrofolate synthase / folylpolyglutamate synthase: E9099_11440.

## Modules complete in this genome
  Adenine ribonucleotide biosynthesis, IMP => ADP,ATP (M00049)
  Pyrimidine ribonucleotide biosynthesis, UMP => UDP/UTP,CDP/CTP (M00052)
  Coenzyme A biosynthesis, pantothenate => CoA (M00120)
  Heme biosynthesis, plants and bacteria, glutamate => heme (M00121)
  Lipoic acid biosynthesis, plants and bacteria, octanoyl-ACP => dihydrolipoyl-E2/H (M00881)
  NAD biosynthesis, tryptophan => quinolinate => NAD (M00912)
